M_barkeri_iAF692 (ankueken/network_reduction_by_balanced_complexes): Nucleotide Salvage Pathway
Organism: an organism or community that the file does not name
50 reactions.
The model file names no subsystems; reactions are grouped by the subsystem or pathway that their identifiers have in BiGG, VMH, KEGG or MetaCyc, so a group may be only a fragment of its pathway.

1. Adenylate kinase, EC 2.7.4.3
   AMP C10H12N5O7P + ATP C10H12N5O13P3 -> 2 ADP C10H12N5O10P2  (cytosol)

2. Adentylate kinase (GTP), EC 2.7.4.10, 2.7.4.4
   AMP C10H12N5O7P + GTP C10H12N5O14P3 -> ADP C10H12N5O10P2 + GDP C10H12N5O11P2  (cytosol)

3. Adenosine kinase, EC 2.7.1.20, 2.7.1.74
   Adenosine + ATP C10H12N5O13P3 -> ADP C10H12N5O10P2 + AMP C10H12N5O7P + H+  (cytosol)

4. Nucleoside-diphosphate kinase (ATP:GDP), EC 2.7.4.6
   ATP C10H12N5O13P3 + GDP C10H12N5O11P2 -> ADP C10H12N5O10P2 + GTP C10H12N5O14P3  (cytosol)

5. Nucleoside-triphosphatase (GTP), EC 3.6.1.15, 3.6.1.5, 3.6.5.1
   GTP C10H12N5O14P3 + H2O -> GDP C10H12N5O11P2 + H+ + Phosphate  (cytosol)

6. Ribonucleoside-diphosphate reductase (ADP), EC 1.17.4.1
   ADP C10H12N5O10P2 + Reduced thioredoxin -> DADP C10H12N5O9P2 + H2O + Oxidized thioredoxin  (cytosol)

7. Nucleoside-diphosphate kinase (ATP:dADP), EC 2.7.4.6
   ATP C10H12N5O13P3 + DADP C10H12N5O9P2 -> ADP C10H12N5O10P2 + DATP C10H12N5O12P3  (cytosol)

8. Nucleoside-diphosphate kinase (ATP:dADP), EC 2.7.4.6
   ADP C10H12N5O10P2 + DATP C10H12N5O12P3 -> ATP C10H12N5O13P3 + DADP C10H12N5O9P2  (cytosol)

9. Deoxyadenylate kinase, EC 2.7.4.11, 2.7.4.13, 2.7.4.3
   ADP C10H12N5O10P2 + DADP C10H12N5O9P2 -> ATP C10H12N5O13P3 + DAMP C10H12N5O6P  (cytosol)

10. Deoxyadenylate kinase, EC 2.7.4.11, 2.7.4.13, 2.7.4.3
   ATP C10H12N5O13P3 + DAMP C10H12N5O6P -> ADP C10H12N5O10P2 + DADP C10H12N5O9P2  (cytosol)

11. Ribonucleoside-diphosphate reductase (GDP), EC 1.17.4.1
   GDP C10H12N5O11P2 + Reduced thioredoxin -> DGDP C10H12N5O10P2 + H2O + Oxidized thioredoxin  (cytosol)

12. Nucleoside-diphosphate kinase (ATP:dGDP), EC 2.7.4.6
   ATP C10H12N5O13P3 + DGDP C10H12N5O10P2 -> ADP C10H12N5O10P2 + DGTP C10H12N5O13P3  (cytosol)

13. Nucleoside triphosphatase  dGTP, EC 3.6.1, 3.6.1.15
   DGTP C10H12N5O13P3 + H2O -> DGDP C10H12N5O10P2 + H+ + Phosphate  (cytosol)

14. Nucleoside-diphosphate kinase (ATP:dGDP), EC 2.7.4.6
   ADP C10H12N5O10P2 + DGTP C10H12N5O13P3 -> ATP C10H12N5O13P3 + DGDP C10H12N5O10P2  (cytosol)

15. Ribonucleoside triphosphate reductase  ATP, EC 1.17.4.2
   ATP C10H12N5O13P3 + Reduced thioredoxin -> DATP C10H12N5O12P3 + H2O + Oxidized thioredoxin  (cytosol)

16. Ribonucleoside triphosphate reductase  GTP, EC 1.17.4.2
   GTP C10H12N5O14P3 + Reduced thioredoxin -> DGTP C10H12N5O13P3 + H2O + Oxidized thioredoxin  (cytosol)

17. Adenylate kinase, EC 2.7.4.3
   2 ADP C10H12N5O10P2 -> AMP C10H12N5O7P + ATP C10H12N5O13P3  (cytosol)

18. Adentylate kinase (GTP), EC 2.7.4.10, 2.7.4.4
   ADP C10H12N5O10P2 + GDP C10H12N5O11P2 -> AMP C10H12N5O7P + GTP C10H12N5O14P3  (cytosol)

19. Guanylate kinase (GMP:ATP), EC 2.7.4.8
   ADP C10H12N5O10P2 + GDP C10H12N5O11P2 -> ATP C10H12N5O13P3 + GMP C10H12N5O8P  (cytosol)

20. Guanylate kinase (GMP:ATP), EC 2.7.4.8
   ATP C10H12N5O13P3 + GMP C10H12N5O8P -> ADP C10H12N5O10P2 + GDP C10H12N5O11P2  (cytosol)

21. Nucleoside-diphosphate kinase (ATP:GDP), EC 2.7.4.6
   ADP C10H12N5O10P2 + GTP C10H12N5O14P3 -> ATP C10H12N5O13P3 + GDP C10H12N5O11P2  (cytosol)

22. Adentylate kinase (ITP)
   AMP C10H12N5O7P + ITP C10H11N4O14P3 -> ADP C10H12N5O10P2 + IDP C10H11N4O11P2  (cytosol)

23. Adentylate kinase (ITP)
   ADP C10H12N5O10P2 + IDP C10H11N4O11P2 -> AMP C10H12N5O7P + ITP C10H11N4O14P3  (cytosol)

24. Cytidylate kinase (CMP), EC 2.7.4.14, 2.7.4.25
   ATP C10H12N5O13P3 + CMP C9H12N3O8P -> ADP C10H12N5O10P2 + CDP C9H12N3O11P2  (cytosol)

25. Nucleoside-diphosphate kinase (ATP:CDP), EC 2.7.4.6
   ATP C10H12N5O13P3 + CDP C9H12N3O11P2 -> ADP C10H12N5O10P2 + CTP C9H12N3O14P3  (cytosol)

26. Nucleoside-triphosphatase (CTP), EC 3.6.1.15, 3.6.1.5
   CTP C9H12N3O14P3 + H2O -> CDP C9H12N3O11P2 + H+ + Phosphate  (cytosol)

27. Ribonucleoside-diphosphate reductase (CDP), EC 1.17.4.1
   CDP C9H12N3O11P2 + Reduced thioredoxin -> DCDP C9H12N3O10P2 + H2O + Oxidized thioredoxin  (cytosol)

28. Nucleoside-diphosphate kinase (ATP:dCDP), EC 2.7.4.6
   ATP C10H12N5O13P3 + DCDP C9H12N3O10P2 -> ADP C10H12N5O10P2 + DCTP C9H12N3O13P3  (cytosol)

29. DCTP deaminase, EC 3.5.4.13
   DCTP C9H12N3O13P3 + H2O + H+ -> DUTP C9H11N2O14P3 + Ammonium  (cytosol)

30. Nucleoside-diphosphate kinase (ATP:dUDP), EC 2.7.4.6
   ADP C10H12N5O10P2 + DUTP C9H11N2O14P3 -> ATP C10H12N5O13P3 + DUDP C9H11N2O11P2  (cytosol)

31. Nucleoside-diphosphate kinase (ATP:dUDP), EC 2.7.4.6
   ATP C10H12N5O13P3 + DUDP C9H11N2O11P2 -> ADP C10H12N5O10P2 + DUTP C9H11N2O14P3  (cytosol)

32. Uridylate kinase (dUMP), EC 2.7.4.13, 2.7.4.4, 2.7.4.9
   ADP C10H12N5O10P2 + DUDP C9H11N2O11P2 -> ATP C10H12N5O13P3 + DUMP C9H11N2O8P  (cytosol)

33. Thymidylate synthase, EC 2.1.1.45
   DUMP C9H11N2O8P + 5,10-Methylenetetrahydrofolate -> 7,8-Dihydrofolate + DTMP C10H13N2O8P  (cytosol)

34. DTMP kinase, EC 2.7.4.12, 2.7.4.13, 2.7.4.9
   ATP C10H12N5O13P3 + DTMP C10H13N2O8P -> ADP C10H12N5O10P2 + DTDP C10H13N2O11P2  (cytosol)

35. Nucleoside-diphosphate kinase (ATP:dTDP), EC 2.7.4.6
   ATP C10H12N5O13P3 + DTDP C10H13N2O11P2 -> ADP C10H12N5O10P2 + DTTP C10H13N2O14P3  (cytosol)

36. Nucleoside-diphosphate kinase (ATP:dTDP), EC 2.7.4.6
   ADP C10H12N5O10P2 + DTTP C10H13N2O14P3 -> ATP C10H12N5O13P3 + DTDP C10H13N2O11P2  (cytosol)

37. DTMP kinase, EC 2.7.4.12, 2.7.4.13, 2.7.4.9
   ADP C10H12N5O10P2 + DTDP C10H13N2O11P2 -> ATP C10H12N5O13P3 + DTMP C10H13N2O8P  (cytosol)

38. Uridylate kinase (dUMP), EC 2.7.4.13, 2.7.4.4, 2.7.4.9
   ATP C10H12N5O13P3 + DUMP C9H11N2O8P -> ADP C10H12N5O10P2 + DUDP C9H11N2O11P2  (cytosol)

39. Nucleoside-diphosphate kinase (ATP:dCDP), EC 2.7.4.6
   ADP C10H12N5O10P2 + DCTP C9H12N3O13P3 -> ATP C10H12N5O13P3 + DCDP C9H12N3O10P2  (cytosol)

40. Cytidylate kinase (dCMP), EC 2.7.4.13, 2.7.4.14, 2.7.4.25
   ADP C10H12N5O10P2 + DCDP C9H12N3O10P2 -> ATP C10H12N5O13P3 + DCMP C9H12N3O7P  (cytosol)

41. Cytidylate kinase (dCMP), EC 2.7.4.13, 2.7.4.14, 2.7.4.25
   ATP C10H12N5O13P3 + DCMP C9H12N3O7P -> ADP C10H12N5O10P2 + DCDP C9H12N3O10P2  (cytosol)

42. Cytidylate kinase (CMP), EC 2.7.4.14, 2.7.4.25
   ADP C10H12N5O10P2 + CDP C9H12N3O11P2 -> ATP C10H12N5O13P3 + CMP C9H12N3O8P  (cytosol)

43. Ribonucleoside triphosphate reductase  CTP, EC 1.17.4.2
   CTP C9H12N3O14P3 + Reduced thioredoxin -> DCTP C9H12N3O13P3 + H2O + Oxidized thioredoxin  (cytosol)

44. Nucleoside-diphosphate kinase (ATP:CDP), EC 2.7.4.6
   ADP C10H12N5O10P2 + CTP C9H12N3O14P3 -> ATP C10H12N5O13P3 + CDP C9H12N3O11P2  (cytosol)

45. Nucleoside-diphosphate kinase (ATP:UDP), EC 2.7.4.6
   ATP C10H12N5O13P3 + UDP C9H11N2O12P2 -> ADP C10H12N5O10P2 + UTP C9H11N2O15P3  (cytosol)

46. Ribonucleoside triphosphate reductase  UTP, EC 1.17.4.2
   Reduced thioredoxin + UTP C9H11N2O15P3 -> DUTP C9H11N2O14P3 + H2O + Oxidized thioredoxin  (cytosol)

47. Nucleoside-diphosphate kinase (ATP:UDP), EC 2.7.4.6
   ADP C10H12N5O10P2 + UTP C9H11N2O15P3 -> ATP C10H12N5O13P3 + UDP C9H11N2O12P2  (cytosol)

48. Ribonucleoside-diphosphate reductase (UDP), EC 1.17.4.1
   Reduced thioredoxin + UDP C9H11N2O12P2 -> DUDP C9H11N2O11P2 + H2O + Oxidized thioredoxin  (cytosol)

49. UMP kinase, EC 2.7.4.14, 2.7.4.22, 2.7.4.4
   ADP C10H12N5O10P2 + UDP C9H11N2O12P2 -> ATP C10H12N5O13P3 + UMP C9H11N2O9P  (cytosol)

50. UMP kinase, EC 2.7.4.14, 2.7.4.22, 2.7.4.4
   ATP C10H12N5O13P3 + UMP C9H11N2O9P -> ADP C10H12N5O10P2 + UDP C9H11N2O12P2  (cytosol)